brassinolide biosynthesis II in an organism or community that the file does not name
Subsystem of Mada106 (Talon-Jost/SynCom), a genome-scale metabolic model of an organism or community that the file does not name. It holds 18 reactions and 1 gene.

1. 3beta-Hydroxyandrost-5-en-17-one:NAD+ 3-oxidoreductase/delta5-delta-4 isomerase, EC 5.3.3.1
   NAD + DHA <=> H+ + NADH + Androstenedione  (cytosol)
   Genes: gnl_DSMZ_unitig_0_quiver_consensus_124192_122753

2. 3beta-Hydroxyandrost-5-en-17-one:NADP+ 3-oxidoreductase, EC 5.3.3.1
   NADP + DHA <=> H+ + NADPH + Androstenedione  (cytosol)
   Genes: gnl_DSMZ_unitig_0_quiver_consensus_124192_122753

3. Pregnenolone:NAD+ 3-oxidoreductase, EC 5.3.3.1
   NAD + Pregnenolone <=> H+ + NADH + Progesterone  (cytosol)
   Genes: gnl_DSMZ_unitig_0_quiver_consensus_124192_122753

4. Pregnenolone:NADP+ 3-oxidoreductase, EC 5.3.3.1
   NADP + Pregnenolone <=> H+ + NADPH + Progesterone  (cytosol)
   Genes: gnl_DSMZ_unitig_0_quiver_consensus_124192_122753

5. Testosterone delta5-delat4-isomerase, EC 5.3.3.1
   H+ + NADH + Testosterone <=> NAD + Androstenediol  (cytosol)
   Genes: gnl_DSMZ_unitig_0_quiver_consensus_124192_122753

6. Testosterone delta5-delat4-isomerase, EC 5.3.3.1
   H+ + NADPH + Testosterone <=> NADP + Androstenediol  (cytosol)
   Genes: gnl_DSMZ_unitig_0_quiver_consensus_124192_122753

7. 3-Oxo-delta5-steroid delta5-delat4-isomerase, EC 5.3.3.1
   3-Oxo-delta5-steroid <=> 3-Oxo-delta4-steroid  (cytosol)
   Genes: gnl_DSMZ_unitig_0_quiver_consensus_124192_122753

8. Cortisol delta5-delat4-isomerase, EC 5.3.3.1
   H+ + NADH + Cortisol <=> NAD + 11beta,17alpha,21-Trihydroxypregnenolone  (cytosol)
   Genes: gnl_DSMZ_unitig_0_quiver_consensus_124192_122753

9. Cortisol delta5-delat4-isomerase, EC 5.3.3.1
   H+ + NADPH + Cortisol <=> NADP + 11beta,17alpha,21-Trihydroxypregnenolone  (cytosol)
   Genes: gnl_DSMZ_unitig_0_quiver_consensus_124192_122753

10. 17alpha-Hydroxypregnenolone:NAD+ 3-oxidoreductase, EC 5.3.3.1
   NAD + 17alpha-Hydroxypregnenolone <=> H+ + NADH + 17alpha-Hydroxyprogesterone  (cytosol)
   Genes: gnl_DSMZ_unitig_0_quiver_consensus_124192_122753

11. 17alpha-Hydroxypregnenolone:NADP+ 3-oxidoreductase, EC 5.3.3.1
   NADP + 17alpha-Hydroxypregnenolone <=> H+ + NADPH + 17alpha-Hydroxyprogesterone  (cytosol)
   Genes: gnl_DSMZ_unitig_0_quiver_consensus_124192_122753

12. 21-Hydroxypregnenolone:NAD+ 3-oxidoreductase, EC 5.3.3.1
   NAD + 21-Hydroxypregnenolone <=> H+ + NADH + DOC  (cytosol)
   Genes: gnl_DSMZ_unitig_0_quiver_consensus_124192_122753

13. 21-Hydroxypregnenolone:NADP+ 3-oxidoreductase, EC 5.3.3.1
   NADP + 21-Hydroxypregnenolone <=> H+ + NADPH + DOC  (cytosol)
   Genes: gnl_DSMZ_unitig_0_quiver_consensus_124192_122753

14. 16alpha-Hydroxyandrost-4-ene-3,17-dione delta5-delat4-isomerase, EC 5.3.3.1
   H+ + NADH + 4-Androsten-16alpha-ol-3,17-dione <=> NAD + 16alpha-Hydroxydehydroepiandrosterone  (cytosol)
   Genes: gnl_DSMZ_unitig_0_quiver_consensus_124192_122753

15. 16alpha-Hydroxyandrost-4-ene-3,17-dione delta5-delat4-isomerase, EC 5.3.3.1
   H+ + NADPH + 4-Androsten-16alpha-ol-3,17-dione <=> NADP + 16alpha-Hydroxydehydroepiandrosterone  (cytosol)
   Genes: gnl_DSMZ_unitig_0_quiver_consensus_124192_122753

16. 11-Deoxycortisol delta5-delat4-isomerase, EC 5.3.3.1
   H+ + NADH + Cortodoxone <=> NAD + 17alpha,21-Dihydroxypregnenolone  (cytosol)
   Genes: gnl_DSMZ_unitig_0_quiver_consensus_124192_122753

17. 11-Deoxycortisol delta5-delat4-isomerase, EC 5.3.3.1
   H+ + NADPH + Cortodoxone <=> NADP + 17alpha,21-Dihydroxypregnenolone  (cytosol)
   Genes: gnl_DSMZ_unitig_0_quiver_consensus_124192_122753

18. Delta5-3-ketosteroid isomerase, EC 5.3.3.1
   Campesterol <=> Campest-4-en-3beta-ol  (cytosol)
   Genes: gnl_DSMZ_unitig_0_quiver_consensus_124192_122753